Metabolic pathways - Dictyostelium purpureum (cellular slime mold) (part 8 of 8)
KEGG pathway dpp01100
Organism: Dictyostelium purpureum (cellular slime mold) (Eukaryotes > Protists > Amoebozoa > Dictyostelia)
Genes are placed on KEGG's reference pathway by orthology. The organism may not use every step.

Further reactions
(R)-S-Lactoylglutathione <=> (R)-Lactate. (R)-S-Lactoylglutathione + H2O <=> Glutathione + (R)-Lactate (R01736, EC 3.1.2.6). Catalysed by hydroxyacylglutathione hydrolase: DICPUDRAFT_151708.
2-Keto-D-gluconic acid <=> D-Gluconic acid. D-Gluconic acid + NADP+ <=> 2-Keto-D-gluconic acid + NADPH + H+ (R01739, EC 1.1.1.215). Catalysed by glyoxylate/hydroxypyruvate/2-ketogluconate reductase: DICPUDRAFT_147361, DICPUDRAFT_147384, DICPUDRAFT_44248, DICPUDRAFT_52429.
D-Sorbitol <=> alpha-D-Glucose. D-Sorbitol + NADP+ <=> alpha-D-Glucose + NADPH + H+ (R01787, EC 1.1.1.21). Catalysed by aldehyde reductase: DICPUDRAFT_39352, DICPUDRAFT_92315.
ADP-ribose <=> alpha-D-Ribose 1-phosphate. ADP-ribose + H2O <=> alpha-D-Ribose 1-phosphate + AMP (R01885, EC 3.6.1.21). Catalysed by ADP-sugar diphosphatase: DICPUDRAFT_43149.
Imidazole-4-acetaldehyde <=> Imidazole-4-acetate. Imidazole-4-acetaldehyde + NAD+ + H2O <=> Imidazole-4-acetate + NADH + H+ (R04065, EC 1.2.1.3). Catalysed by aldehyde dehydrogenase (NAD+): DICPUDRAFT_152496, DICPUDRAFT_158600, DICPUDRAFT_97970; aldehyde dehydrogenase family 7 member A1: DICPUDRAFT_151785.
N-Methylhistamine <=> Methylimidazole acetaldehyde. N-Methylhistamine + H2O + Oxygen <=> Methylimidazole acetaldehyde + Ammonia + Hydrogen peroxide (R04674, EC 1.4.3.4). Catalysed by monoamine oxidase: DICPUDRAFT_152779, DICPUDRAFT_28644, DICPUDRAFT_50048, DICPUDRAFT_58486.
Methylimidazole acetaldehyde <=> Methylimidazoleacetic acid. Methylimidazole acetaldehyde + NAD+ + H2O <=> Methylimidazoleacetic acid + NADH + H+ (R04996, EC 1.2.1.5). Catalysed by aldehyde dehydrogenase (NAD(P)+): DICPUDRAFT_150618.
5alpha-Pregnane-3,20-dione <=> Progesterone. 5alpha-Pregnane-3,20-dione + NADP+ <=> Progesterone + NADPH + H+ (R02208, EC 1.3.1.22). Catalysed by 3-oxo-5-alpha-steroid 4-dehydrogenase 3 / polyprenol reductase: DICPUDRAFT_83663.
(S)-Lactaldehyde <=> Methylglyoxal. (S)-Lactaldehyde + NAD+ <=> Methylglyoxal + NADH + H+ (R10715, EC 1.1.1.6). Catalysed by glycerol dehydrogenase: DICPUDRAFT_159300.
Prostaglandin D2 <=> Prostaglandin H2. Prostaglandin H2 <=> Prostaglandin D2 (R02266, EC 5.3.99.2). Catalysed by prostaglandin-H2 D-isomerase / glutathione transferase: DICPUDRAFT_34423, DICPUDRAFT_58145, DICPUDRAFT_71962, DICPUDRAFT_73373, DICPUDRAFT_93288.
Nicotinamide-beta-riboside <=> Nicotinamide D-ribonucleotide. Nicotinamide D-ribonucleotide + H2O <=> Nicotinamide-beta-riboside + Orthophosphate (R02323, EC 3.1.3.5). Catalysed by 5'-nucleotidase: DICPUDRAFT_49670.
Nicotinamide D-ribonucleotide <=> NAD+. ATP + Nicotinamide D-ribonucleotide <=> Diphosphate + NAD+ (R00137, EC 2.7.7.1, 2.7.7.18). Catalysed by nicotinamide mononucleotide adenylyltransferase: DICPUDRAFT_159629.
Cysteamine <=> Hypotaurine. Cysteamine + Oxygen <=> Hypotaurine (R02467, EC 1.13.11.19). Catalysed by cysteamine dioxygenase: DICPUDRAFT_152760.
Deoxycytidine <=> Deoxyuridine. Deoxycytidine + H2O <=> Deoxyuridine + Ammonia (R02485, EC 3.5.4.5). Catalysed by cytidine deaminase: DICPUDRAFT_153916.
Deoxyuridine <=> dUMP. ATP + Deoxyuridine <=> ADP + dUMP (R02099, EC 2.7.1.21). Catalysed by thymidine kinase: DICPUDRAFT_49097.
Deoxyuridine <=> dUMP. dUMP + H2O <=> Deoxyuridine + Orthophosphate (R02102, EC 3.1.3.5, 3.1.3.89). Catalysed by 5'-nucleotidase: DICPUDRAFT_49670; 5'-deoxynucleotidase: DICPUDRAFT_32675.
Deoxyuridine <=> Uracil. Deoxyuridine + Orthophosphate <=> Uracil + 2-Deoxy-D-ribose 1-phosphate (R02484, EC 2.4.2.3). Catalysed by uridine phosphorylase: DICPUDRAFT_79031, DICPUDRAFT_79737.
Cinnamoyl-CoA <=> trans-Cinnamate. ATP + trans-Cinnamate + CoA <=> AMP + Diphosphate + Cinnamoyl-CoA (R02255, EC 6.2.1.12). Catalysed by 4-coumarate--CoA ligase: DICPUDRAFT_147305, DICPUDRAFT_26531, DICPUDRAFT_36508, DICPUDRAFT_88289.
(R)-S-Lactoylglutathione <=> Methylglyoxal. (R)-S-Lactoylglutathione <=> Glutathione + Methylglyoxal (R02530, EC 4.4.1.5). Catalysed by lactoylglutathione lyase: DICPUDRAFT_54340.
N-Trimethyl-2-aminoethylphosphonate <=> CMP-N-trimethyl-2-aminoethylphosphonate. CTP + N-Trimethyl-2-aminoethylphosphonate <=> Diphosphate + CMP-N-trimethyl-2-aminoethylphosphonate (R02590, EC 2.7.7.15). Catalysed by choline-phosphate cytidylyltransferase: DICPUDRAFT_99357.
beta-D-Fructose 6-phosphate <=> alpha-D-Glucose 6-phosphate. alpha-D-Glucose 6-phosphate <=> beta-D-Fructose 6-phosphate (R02740, EC 5.3.1.9). Catalysed by glucose-6-phosphate isomerase: DICPUDRAFT_93752.
2-Deoxy-D-ribose 5-phosphate <=> Deoxyribose. 2-Deoxy-D-ribose 5-phosphate + ADP <=> Deoxyribose + ATP (R02750, EC 2.7.1.15). Catalysed by ribokinase: DICPUDRAFT_88638.
XTP <=> Xanthosine 5'-phosphate. XTP + H2O <=> Xanthosine 5'-phosphate + Diphosphate (R02720, EC 3.6.1.66). Catalysed by XTP/dITP diphosphohydrolase: DICPUDRAFT_160300.
5-Hydroxyindoleacetaldehyde <=> Serotonin. Serotonin + H2O + Oxygen <=> 5-Hydroxyindoleacetaldehyde + Ammonia + Hydrogen peroxide (R02908, EC 1.4.3.4). Catalysed by monoamine oxidase: DICPUDRAFT_152779, DICPUDRAFT_28644, DICPUDRAFT_50048, DICPUDRAFT_58486.
Leukotriene B4 <=> Leukotriene A4. Leukotriene A4 + H2O <=> Leukotriene B4 (R03057, EC 3.3.2.6). Catalysed by leukotriene-A4 hydrolase: DICPUDRAFT_50991.
4-Trimethylammoniobutanal <=> 4-Trimethylammoniobutanoate. 4-Trimethylammoniobutanal + NAD+ + H2O <=> 4-Trimethylammoniobutanoate + NADH + H+ (R03283, EC 1.2.1.3). Catalysed by aldehyde dehydrogenase (NAD+): DICPUDRAFT_152496, DICPUDRAFT_158600, DICPUDRAFT_97970; aldehyde dehydrogenase family 7 member A1: DICPUDRAFT_151785.
Pseudouridine <=> Pseudouridine 5'-phosphate. ATP + Pseudouridine <=> ADP + Pseudouridine 5'-phosphate (R03315, EC 2.7.1.83). Catalysed by pseudouridylate synthase / pseudouridine kinase: DICPUDRAFT_155738.
1D-myo-Inositol 3,4,5,6-tetrakisphosphate <=> 1D-myo-Inositol 1,3,4,5,6-pentakisphosphate. ATP + 1D-myo-Inositol 3,4,5,6-tetrakisphosphate <=> ADP + 1D-myo-Inositol 1,3,4,5,6-pentakisphosphate (R03479, EC 2.7.1.134). Catalysed by inositol-1,3,4-trisphosphate 5/6-kinase / inositol-tetrakisphosphate 1-kinase: DICPUDRAFT_146695.
2-Hydroxyglutarate <=> 2-Oxoglutarate. 2-Hydroxyglutarate + FAD <=> 2-Oxoglutarate + FADH2 (R03534, EC 1.1.99.2). Catalysed by 2-hydroxyglutarate dehydrogenase: DICPUDRAFT_33881.
Carbamate <=> Carbamoyl phosphate. ATP + Carbamate <=> ADP + Carbamoyl phosphate (R01395, EC 6.3.5.5). Catalysed by carbamoyl-phosphate synthase / aspartate carbamoyltransferase / dihydroorotase: DICPUDRAFT_31008.
Hydrogen selenide <=> Selenophosphoric acid. ATP + Hydrogen selenide + H2O <=> AMP + Selenophosphoric acid + Orthophosphate (R03595, EC 2.7.9.3). Catalysed by selenide, water dikinase: DICPUDRAFT_84250.
Selenophosphoric acid <=> L-Selenocysteinyl-tRNA(Sec). O-Phosphoseryl-tRNA(Sec) + Selenophosphoric acid + H2O <=> L-Selenocysteinyl-tRNA(Sec) + 2 Orthophosphate (R08224, EC 2.9.1.2). Catalysed by O-phospho-L-seryl-tRNASec:L-selenocysteinyl-tRNA synthase: DICPUDRAFT_149505.
Glutaminyl-tRNA <=> L-Glutamine. ATP + L-Glutamine + tRNA(Gln) <=> AMP + Diphosphate + Glutaminyl-tRNA (R03652, EC 6.1.1.18). Catalysed by glutaminyl-tRNA synthetase: DICPUDRAFT_57084.
Aminoacetone <=> Methylglyoxal. Aminoacetone + H2O + Oxygen <=> Methylglyoxal + Ammonia + Hydrogen peroxide (R02529, EC 1.4.3.4). Catalysed by monoamine oxidase: DICPUDRAFT_152779, DICPUDRAFT_28644, DICPUDRAFT_50048, DICPUDRAFT_58486.
Tryparedoxin <=> Tryparedoxin disulfide. 2'-Deoxyribonucleoside diphosphate + Tryparedoxin disulfide + H2O <=> Ribonucleoside diphosphate + Tryparedoxin (R08363, EC 1.17.4.1). Catalysed by ribonucleoside-diphosphate reductase subunit M1: DICPUDRAFT_49298; ribonucleoside-diphosphate reductase subunit M2: DICPUDRAFT_56591.
Protein lysine <=> Protein N6-methyl-L-lysine. Protein lysine + S-Adenosyl-L-methionine <=> Protein N6-methyl-L-lysine + S-Adenosyl-L-homocysteine (R03875, EC 2.1.1.355, 2.1.1.364). Catalysed by [histone H3]-lysine9 N-trimethyltransferase SUV39H: DICPUDRAFT_55529; [histone H3]-lysine4 N-methyltransferase: DICPUDRAFT_154738.
Protein N6-methyl-L-lysine <=> Protein N6,N6-dimethyl-L-lysine. S-Adenosyl-L-methionine + Protein N6-methyl-L-lysine <=> S-Adenosyl-L-homocysteine + Protein N6,N6-dimethyl-L-lysine (R04866, EC 2.1.1.355). Catalysed by [histone H3]-lysine9 N-trimethyltransferase SUV39H: DICPUDRAFT_55529.
Protein N6,N6-dimethyl-L-lysine <=> Protein N6,N6,N6-trimethyl-L-lysine. S-Adenosyl-L-methionine + Protein N6,N6-dimethyl-L-lysine <=> S-Adenosyl-L-homocysteine + Protein N6,N6,N6-trimethyl-L-lysine (R04867, EC 2.1.1.355). Catalysed by [histone H3]-lysine9 N-trimethyltransferase SUV39H: DICPUDRAFT_55529.
Glutaminyl-tRNA <=> L-Glutamyl-tRNA(Gln). Glutaminyl-tRNA + L-Glutamate + Orthophosphate + ADP <=> L-Glutamyl-tRNA(Gln) + L-Glutamine + ATP + H2O (R03905, EC 6.3.5.7). Catalysed by aspartyl-tRNA(Asn)/glutamyl-tRNA(Gln) amidotransferase subunit A: DICPUDRAFT_39055; aspartyl-tRNA(Asn)/glutamyl-tRNA(Gln) amidotransferase subunit B: DICPUDRAFT_156759.
3-Hydroxyisovaleryl-CoA <=> 3-Methylcrotonyl-CoA. 3-Hydroxyisovaleryl-CoA <=> 3-Methylcrotonyl-CoA + H2O (R04137, EC 4.2.1.17). Catalysed by enoyl-CoA hydratase: DICPUDRAFT_54444.
Globoside <=> alpha-D-Galactosyl-(1->4)-beta-D-galactosyl-(1->4)-beta-D-glucosyl-(1<->1)-ceramide. alpha-D-Galactosyl-(1->4)-beta-D-galactosyl-(1->4)-beta-D-glucosyl-(1<->1)-ceramide + N-Acetyl-D-galactosamine <=> Globoside + H2O (R04184, EC 3.2.1.52). Catalysed by hexosaminidase: DICPUDRAFT_30528, DICPUDRAFT_83242, DICPUDRAFT_93851.
alpha-D-Galactosyl-(1->4)-beta-D-galactosyl-(1->4)-beta-D-glucosyl-(1<->1)-ceramide <=> Lactosylceramide. alpha-D-Galactosyl-(1->4)-beta-D-galactosyl-(1->4)-beta-D-glucosyl-(1<->1)-ceramide + H2O <=> D-Galactose + Lactosylceramide (R03618, EC 3.2.1.22). Catalysed by alpha-galactosidase: DICPUDRAFT_86485.
(2S,3S)-3-Hydroxy-2-methylbutanoyl-CoA <=> 2-Methylbut-2-enoyl-CoA. (2S,3S)-3-Hydroxy-2-methylbutanoyl-CoA <=> 2-Methylbut-2-enoyl-CoA + H2O (R04204, EC 4.2.1.17). Catalysed by enoyl-CoA hydratase: DICPUDRAFT_54444.
2-Methylbut-2-enoyl-CoA <=> (S)-2-Methylbutanoyl-CoA. (S)-2-Methylbutanoyl-CoA + Acceptor <=> 2-Methylbut-2-enoyl-CoA + Reduced acceptor (R03172, EC 1.3.8.5). Catalysed by short-chain 2-methylacyl-CoA dehydrogenase: DICPUDRAFT_44750.
2-Aminoethylphosphonate <=> CMP-2-aminoethylphosphonate. CTP + 2-Aminoethylphosphonate <=> Diphosphate + CMP-2-aminoethylphosphonate (R04247, EC 2.7.7.14). Catalysed by ethanolamine-phosphate cytidylyltransferase: DICPUDRAFT_96326.
CMP-2-aminoethylphosphonate <=> Diacylglyceryl-2-aminoethylphosphonate. CMP-2-aminoethylphosphonate + 1,2-Diacyl-sn-glycerol <=> CMP + Diacylglyceryl-2-aminoethylphosphonate (R04920, EC 2.7.8.1). Catalysed by ethanolaminephosphotransferase: DICPUDRAFT_49392, DICPUDRAFT_83742, DICPUDRAFT_94272.
O-1-Alk-1-enyl-2-acyl-sn-glycero-3-phosphoethanolamine <=> 1-Alkyl-2-acylglycerophosphoethanolamine. 1-Alkyl-2-acylglycerophosphoethanolamine + 2 Ferrocytochrome b5 + Oxygen + 2 H+ <=> O-1-Alk-1-enyl-2-acyl-sn-glycero-3-phosphoethanolamine + 2 Ferricytochrome b5 + 2 H2O (R04571, EC 1.14.19.77). Catalysed by plasmanylethanolamine desaturase: DICPUDRAFT_52080.
O-1-Alk-1-enyl-2-acyl-sn-glycero-3-phosphoethanolamine <=> 1-Alkenyl-2-acylglycerol. O-1-Alk-1-enyl-2-acyl-sn-glycero-3-phosphoethanolamine + CMP <=> 1-Alkenyl-2-acylglycerol + CDP-ethanolamine (R07384, EC 2.7.8.1). Catalysed by ethanolaminephosphotransferase: DICPUDRAFT_49392, DICPUDRAFT_83742, DICPUDRAFT_94272.
O-1-Alk-1-enyl-2-acyl-sn-glycero-3-phosphoethanolamine <=> 2-Acyl-1-(1-alkenyl)-sn-glycero-3-phosphate. O-1-Alk-1-enyl-2-acyl-sn-glycero-3-phosphoethanolamine + H2O <=> 2-Acyl-1-(1-alkenyl)-sn-glycero-3-phosphate + Ethanolamine (R07385, EC 3.1.4.4). Catalysed by phospholipase D1/2: DICPUDRAFT_149141, DICPUDRAFT_55934, DICPUDRAFT_95839; phospholipase D3/4: DICPUDRAFT_30308.
Phosphatidylinositol-3,4,5-trisphosphate <=> 1-Phosphatidyl-D-myo-inositol 4,5-bisphosphate. Phosphatidylinositol-3,4,5-trisphosphate + H2O <=> 1-Phosphatidyl-D-myo-inositol 4,5-bisphosphate + Orthophosphate (R04513, EC 3.1.3.67). Catalysed by phosphatidylinositol-3,4,5-trisphosphate 3-phosphatase and dual-specificity protein phosphatase PTEN: DICPUDRAFT_155722, DICPUDRAFT_155824, DICPUDRAFT_33074, DICPUDRAFT_93257.
Phosphatidylinositol-3,4,5-trisphosphate <=> 1-Phosphatidyl-D-myo-inositol 4,5-bisphosphate. ATP + 1-Phosphatidyl-D-myo-inositol 4,5-bisphosphate <=> ADP + Phosphatidylinositol-3,4,5-trisphosphate (R04545, EC 2.7.1.153). Catalysed by phosphatidylinositol-4,5-bisphosphate 3-kinase catalytic subunit alpha/beta/delta: DICPUDRAFT_149892, DICPUDRAFT_35373, DICPUDRAFT_38568, DICPUDRAFT_52203, DICPUDRAFT_58194.
D-Galactosyl-N-acetyl-D-galactosaminyl-(N-acetylneuraminyl)-D-galactosyl-D-glucosylceramide <=> N-Acetyl-D-galactosaminyl-(N-acetylneuraminyl)-D-galactosyl-D-glucosylceramide. D-Galactosyl-N-acetyl-D-galactosaminyl-(N-acetylneuraminyl)-D-galactosyl-D-glucosylceramide + H2O <=> N-Acetyl-D-galactosaminyl-(N-acetylneuraminyl)-D-galactosyl-D-glucosylceramide + D-Galactose (R04633, EC 3.2.1.23). Catalysed by beta-galactosidase: DICPUDRAFT_157172.
N-Acetyl-D-galactosaminyl-(N-acetylneuraminyl)-D-galactosyl-D-glucosylceramide <=> GM3. N-Acetyl-D-galactosaminyl-(N-acetylneuraminyl)-D-galactosyl-D-glucosylceramide + H2O <=> GM3 + N-Acetyl-D-galactosamine (R04586, EC 3.2.1.52). Catalysed by hexosaminidase: DICPUDRAFT_30528, DICPUDRAFT_83242, DICPUDRAFT_93851.
5-Hydroxyindoleacetaldehyde <=> 5-Hydroxyindoleacetate. 5-Hydroxyindoleacetaldehyde + NAD+ + H2O <=> 5-Hydroxyindoleacetate + H+ + NADH (R04903, EC 1.2.1.3). Catalysed by aldehyde dehydrogenase (NAD+): DICPUDRAFT_152496, DICPUDRAFT_158600, DICPUDRAFT_97970; aldehyde dehydrogenase family 7 member A1: DICPUDRAFT_151785.
5-Hydroxykynurenamine <=> 4,6-Dihydroxyquinoline. 5-Hydroxykynurenamine + H2O + Oxygen <=> 4,6-Dihydroxyquinoline + Ammonia + Hydrogen peroxide + H2O (R04908, EC 1.4.3.4). Catalysed by monoamine oxidase: DICPUDRAFT_152779, DICPUDRAFT_28644, DICPUDRAFT_50048, DICPUDRAFT_58486.
Se-Methyl-L-selenocysteine <=> Methaneselenol. Se-Methyl-L-selenocysteine + H2O <=> Pyruvate + Ammonia + Methaneselenol (R09366, EC 4.4.1.1, 4.4.1.13). Catalysed by kynurenine---oxoglutarate transaminase / cysteine-S-conjugate beta-lyase / glutamine---phenylpyruvate transaminase: DICPUDRAFT_78310; cystathionine gamma-lyase: DICPUDRAFT_147848.
L-Selenocystathionine <=> Selenohomocysteine. L-Selenocystathionine + H2O <=> Selenohomocysteine + Ammonia + Pyruvate (R04941, EC 4.4.1.13). Catalysed by kynurenine---oxoglutarate transaminase / cysteine-S-conjugate beta-lyase / glutamine---phenylpyruvate transaminase: DICPUDRAFT_78310.
Selenohomocysteine <=> L-Selenomethionine. Selenohomocysteine + 5-Methyltetrahydropteroyltri-L-glutamate <=> L-Selenomethionine + Tetrahydropteroyltri-L-glutamate (R09365, EC 2.1.1.13, 2.1.1.14). Catalysed by 5-methyltetrahydrofolate--homocysteine methyltransferase: DICPUDRAFT_98639; 5-methyltetrahydropteroyltriglutamate--homocysteine methyltransferase: DICPUDRAFT_51014.
L-Selenomethionine <=> Methaneselenol. L-Selenomethionine + H2O <=> Methaneselenol + Ammonia + 2-Oxobutanoate (R04770, EC 4.4.1.1). Catalysed by cystathionine gamma-lyase: DICPUDRAFT_147848.
L-Selenomethionine <=> Selenomethionyl-tRNA(Met). ATP + L-Selenomethionine + tRNA(Met) <=> AMP + Diphosphate + Selenomethionyl-tRNA(Met) (R04773, EC 6.1.1.10). Catalysed by methionyl-tRNA synthetase: DICPUDRAFT_152073, DICPUDRAFT_93429.
GA1 <=> GA2. GA1 + H2O <=> GA2 + D-Galactose (R05112, EC 3.2.1.23). Catalysed by beta-galactosidase: DICPUDRAFT_157172.
GA2 <=> Lactosylceramide. GA2 + H2O <=> Lactosylceramide + N-Acetyl-D-galactosamine (R03492, EC 3.2.1.52). Catalysed by hexosaminidase: DICPUDRAFT_30528, DICPUDRAFT_83242, DICPUDRAFT_93851.
trans-3-Chloroacrylic acid <=> trans-3-Chloroallyl aldehyde. trans-3-Chloroallyl aldehyde + H2O <=> trans-3-Chloroacrylic acid + 2 H+ (R05237, EC 1.2.1.3). Catalysed by aldehyde dehydrogenase (NAD+): DICPUDRAFT_152496, DICPUDRAFT_158600, DICPUDRAFT_97970.
trans-3-Chloroallyl aldehyde <=> trans-3-Chloro-2-propene-1-ol. trans-3-Chloro-2-propene-1-ol + NAD+ <=> trans-3-Chloroallyl aldehyde + NADH + H+ (R05233, EC 1.1.1.1). Catalysed by S-(hydroxymethyl)glutathione dehydrogenase / alcohol dehydrogenase: DICPUDRAFT_48169.
cis-3-Chloroacrylic acid <=> cis-3-Chloroallyl aldehyde. cis-3-Chloroallyl aldehyde + H2O <=> cis-3-Chloroacrylic acid + 2 H+ (R05238, EC 1.2.1.3). Catalysed by aldehyde dehydrogenase (NAD+): DICPUDRAFT_152496, DICPUDRAFT_158600, DICPUDRAFT_97970.
cis-3-Chloroallyl aldehyde <=> cis-3-Chloro-2-propene-1-ol. cis-3-Chloro-2-propene-1-ol + NAD+ <=> cis-3-Chloroallyl aldehyde + NADH + H+ (R05234, EC 1.1.1.1). Catalysed by S-(hydroxymethyl)glutathione dehydrogenase / alcohol dehydrogenase: DICPUDRAFT_48169.
Chloroacetic acid <=> Chloroacetaldehyde. Chloroacetaldehyde + NAD+ + H2O <=> Chloroacetic acid + NADH + H+ (R05286, EC 1.2.1.3). Catalysed by aldehyde dehydrogenase (NAD+): DICPUDRAFT_152496, DICPUDRAFT_158600, DICPUDRAFT_97970.
1-Phosphatidyl-1D-myo-inositol 3,5-bisphosphate <=> 1-Phosphatidyl-1D-myo-inositol 3-phosphate. ATP + 1-Phosphatidyl-1D-myo-inositol 3-phosphate <=> ADP + 1-Phosphatidyl-1D-myo-inositol 3,5-bisphosphate (R05802, EC 2.7.1.150). Catalysed by 1-phosphatidylinositol-3-phosphate 5-kinase: DICPUDRAFT_57810.
Forssman antigen <=> Globoside. H2O + Forssman antigen <=> N-Acetyl-D-galactosamine + Globoside (R05966, EC 3.2.1.49). Catalysed by alpha-N-acetylgalactosaminidase: DICPUDRAFT_58841.
(R)-Lipoate <=> Lipoyl-AMP. ATP + (R)-Lipoate <=> Diphosphate + Lipoyl-AMP (R07770, EC 6.3.1.20). Catalysed by lipoate---protein ligase: DICPUDRAFT_151371.
N-Acetyl-D-galactosamine <=> N-Acetyl-alpha-D-galactosamine 1-phosphate. N-Acetyl-D-galactosamine + ATP <=> N-Acetyl-alpha-D-galactosamine 1-phosphate + ADP (R08967, EC 2.7.1.157). Catalysed by N-acetylgalactosamine kinase: DICPUDRAFT_147991.
Phosphatidylinositol-3,4,5-trisphosphate <=> 1-Phosphatidyl-1D-myo-inositol 3,4-bisphosphate. Phosphatidylinositol-3,4,5-trisphosphate + H2O <=> 1-Phosphatidyl-1D-myo-inositol 3,4-bisphosphate + Orthophosphate (R09827, EC 3.1.3.36, 3.1.3.86). Catalysed by inositol polyphosphate 5-phosphatase INPP5B/F: DICPUDRAFT_98122; phosphatidylinositol-3,4,5-trisphosphate 5-phosphatase 1: DICPUDRAFT_156222; synaptojanin: DICPUDRAFT_78660.
Linamarin <=> Acetone cyanohydrin. Linamarin + H2O <=> Acetone cyanohydrin + beta-D-Glucose (R10040, EC 3.2.1.21). Catalysed by beta-glucosidase: DICPUDRAFT_48170.
Propane-1,2-diol <=> Hydroxyacetone. Propane-1,2-diol + NAD+ <=> Hydroxyacetone + NADH + H+ (R10717, EC 1.1.1.6). Catalysed by glycerol dehydrogenase: DICPUDRAFT_159300.
Very-long-chain (3R)-3-hydroxyacyl-CoA <=> Very-long-chain 3-oxoacyl-CoA. Very-long-chain (3R)-3-hydroxyacyl-CoA + NADP+ <=> Very-long-chain 3-oxoacyl-CoA + NADPH + H+ (R10826, EC 1.1.1.330). Catalysed by 17beta-estradiol 17-dehydrogenase / very-long-chain 3-oxoacyl-CoA reductase: DICPUDRAFT_31983, DICPUDRAFT_54676, DICPUDRAFT_78235.
Very-long-chain (3R)-3-hydroxyacyl-CoA <=> Very-long-chain trans-2,3-dehydroacyl-CoA. Very-long-chain (3R)-3-hydroxyacyl-CoA <=> Very-long-chain trans-2,3-dehydroacyl-CoA + H2O (R10827, EC 4.2.1.134). Catalysed by very-long-chain (3R)-3-hydroxyacyl-CoA dehydratase: DICPUDRAFT_151830, DICPUDRAFT_89327.
1-Phosphatidyl-1D-myo-inositol 3,5-bisphosphate <=> 1-Phosphatidyl-1D-myo-inositol 5-phosphate. 1-Phosphatidyl-1D-myo-inositol 3,5-bisphosphate + H2O <=> 1-Phosphatidyl-1D-myo-inositol 5-phosphate + Orthophosphate (R10928, EC 3.1.3.95). Catalysed by myotubularin-related protein 1/2: DICPUDRAFT_158764, DICPUDRAFT_6017, DICPUDRAFT_97178; myotubularin-related protein 14: DICPUDRAFT_153793.
(S)-2-Aminobutanoate <=> 2-Oxobutanoate. (S)-2-Aminobutanoate + 2-Oxoglutarate <=> 2-Oxobutanoate + L-Glutamate (R10991, EC 2.6.1.42). Catalysed by branched-chain amino acid aminotransferase: DICPUDRAFT_52851.
(S)-2-Aminobutanoate <=> gamma-L-Glutamyl-L-2-aminobutyrate. ATP + L-Glutamate + (S)-2-Aminobutanoate <=> ADP + Orthophosphate + gamma-L-Glutamyl-L-2-aminobutyrate (R10993, EC 6.3.2.2). Catalysed by glutamate---cysteine ligase catalytic subunit: DICPUDRAFT_96768.
gamma-L-Glutamyl-L-2-aminobutyrate <=> Ophthalmate. ATP + gamma-L-Glutamyl-L-2-aminobutyrate + Glycine <=> ADP + Orthophosphate + Ophthalmate (R10994, EC 6.3.2.3). Catalysed by glutathione synthase: DICPUDRAFT_153877.
(R)-Lipoate <=> Enzyme N6-(lipoyl)lysine. ATP + (R)-Lipoate + [Lipoyl-carrier protein]-L-lysine <=> Protein N6-(lipoyl)lysine + AMP + Diphosphate (R11143, EC 6.3.1.20). Catalysed by lipoate---protein ligase: DICPUDRAFT_151371.
1-Phosphatidyl-1D-myo-inositol 3,5-bisphosphate <=> 1-Phosphatidyl-1D-myo-inositol 3-phosphate. 1-Phosphatidyl-1D-myo-inositol 3,5-bisphosphate + H2O <=> 1-Phosphatidyl-1D-myo-inositol 3-phosphate + Orthophosphate (R12124, EC 3.1.3.-). Catalysed by phosphatidylinositol 3,5-bisphosphate 5-phosphatase: DICPUDRAFT_158336.
Polyprenol <=> Dolichol. Dolichol + NADP+ <=> Polyprenol + NADPH + H+ (R12299, EC 1.3.1.94). Catalysed by 3-oxo-5-alpha-steroid 4-dehydrogenase 3 / polyprenol reductase: DICPUDRAFT_83663.
Dolichol <=> Dolichyl phosphate. CTP + Dolichol <=> CDP + Dolichyl phosphate (R01018, EC 2.7.1.108). Catalysed by dolichol kinase: DICPUDRAFT_29220.
Dolichal <=> ditrans,polycis-Polyprenal. Dolichal + NADP+ <=> ditrans,polycis-Polyprenal + NADPH + H+ (R13444, EC 1.3.1.94). Catalysed by 3-oxo-5-alpha-steroid 4-dehydrogenase 3 / polyprenol reductase: DICPUDRAFT_83663.
(R)-Lipoate <=> Lipoylprotein. ATP + (R)-Lipoate + Glycine cleavage system H <=> Lipoylprotein + AMP + Diphosphate (R12433, EC 6.3.1.20). Catalysed by lipoate---protein ligase: DICPUDRAFT_151371.
Dihydrolipoate <=> Dihydrolipoyl-AMP. ATP + Dihydrolipoate <=> Dihydrolipoyl-AMP + Diphosphate (R12434). Catalysed by lipoate---protein ligase: DICPUDRAFT_151371.
Daidzin <=> Daidzein. Daidzin + H2O <=> Daidzein + beta-D-Glucose (R13051, EC 3.2.1.21). Catalysed by beta-glucosidase: DICPUDRAFT_48170.
Acyl-[acyl-carrier protein] + Malonyl-[acyl-carrier protein] <=> 3-Oxoacyl-[acyl-carrier protein] + CO2 + Acyl-carrier protein (R02768, EC 2.3.1.179). Catalysed by 3-oxoacyl-[acyl-carrier-protein] synthase II: DICPUDRAFT_86592.

Other genes on the map
DICPUDRAFT_82910: hypothetical protein [K00411; EC 7.1.1.8]
DICPUDRAFT_51655: hypothetical protein [K00413]
DICPUDRAFT_152169: hypothetical protein [K00416]
DICPUDRAFT_52896: hypothetical protein [K00417]
DICPUDRAFT_88458: hypothetical protein [K00418]
DICPUDRAFT_37192: hypothetical protein [K00419]
DICPUDRAFT_45823: hypothetical protein [K00507; EC 1.14.19.1]
DICPUDRAFT_52931: hypothetical protein [K00507; EC 1.14.19.1]
DICPUDRAFT_147817: P-type ATPase [K01535; EC 7.1.2.1]
DICPUDRAFT_52984: hypothetical protein [K02133; EC 7.1.2.2]
DICPUDRAFT_92704: hypothetical protein [K02134]
DICPUDRAFT_153282: hypothetical protein [K02135]
DICPUDRAFT_160424: hypothetical protein [K02136]
DICPUDRAFT_97908: hypothetical protein [K02137]
DICPUDRAFT_156018: hypothetical protein [K02144]
DICPUDRAFT_47400: vacuolar H+-ATPase A subunit [K02145; EC 7.1.2.2]
DICPUDRAFT_96211: hypothetical protein [K02146]
DICPUDRAFT_50012: vacuolar H+ ATPase B subunit [K02147]
DICPUDRAFT_37483: H(+)-transporting ATPase [K02148]
DICPUDRAFT_52292: hypothetical protein [K02149]
DICPUDRAFT_52389: vacuolar H+-ATPase E subunit [K02150]
DICPUDRAFT_51758: hypothetical protein [K02151]
DICPUDRAFT_30387: hypothetical protein [K02152]
DICPUDRAFT_48856: vacuolar proton ATPase 100-kDa subunit [K02154]
DICPUDRAFT_30216: vacuolar ATPase proteolipid subunit [K02155]
DICPUDRAFT_76883: hypothetical protein [K02155]
DICPUDRAFT_10734: hypothetical protein [K02258]
DICPUDRAFT_157498: hypothetical protein [K02260]
DICPUDRAFT_56297: hypothetical protein [K02265]
DICPUDRAFT_147409: hypothetical protein [K02267]
DICPUDRAFT_91998: hypothetical protein [K02564; EC 3.5.99.6]
DICPUDRAFT_94025: hypothetical protein [K02564; EC 3.5.99.6]
DICPUDRAFT_54139: hypothetical protein [K03372; EC 2.3.1.-]
DICPUDRAFT_46478: hypothetical protein [K03661]
DICPUDRAFT_148767: hypothetical protein [K03885; EC 1.6.5.9]
DICPUDRAFT_78261: hypothetical protein [K03885; EC 1.6.5.9]
DICPUDRAFT_97816: hypothetical protein [K03885; EC 1.6.5.9]
DICPUDRAFT_55192: hypothetical protein [K03937]
DICPUDRAFT_95550: hypothetical protein [K03938]
DICPUDRAFT_42045: hypothetical protein [K03939]
DICPUDRAFT_154324: hypothetical protein [K03945]
DICPUDRAFT_52529: hypothetical protein [K03946]
DICPUDRAFT_29534: hypothetical protein [K03949]
DICPUDRAFT_147508: hypothetical protein [K03952]
DICPUDRAFT_97564: hypothetical protein [K03953]
DICPUDRAFT_41960: hypothetical protein [K03954]
DICPUDRAFT_91715: hypothetical protein [K03955]
DICPUDRAFT_92578: hypothetical protein [K03963]
DICPUDRAFT_94575: hypothetical protein [K03965]
DICPUDRAFT_36512: hypothetical protein [K05290]
DICPUDRAFT_54711: hypothetical protein [K05291]
DICPUDRAFT_29464: hypothetical protein [K05292]
DICPUDRAFT_147853: hypothetical protein [K05293]
DICPUDRAFT_50316: hypothetical protein [K08738]
DICPUDRAFT_98581: hypothetical protein [K11352]
DICPUDRAFT_147037: hypothetical protein [K11353]
DICPUDRAFT_157122: hypothetical protein [K25162]
DICPUDRAFT_46773: hypothetical protein [K29029; EC 5.3.2.2]

Modules complete in this genome
C10-C20 isoprenoid biosynthesis, non-plant eukaryotes (M00367)
Pyrimidine degradation, uracil => beta-alanine, thymine => 3-aminoisobutanoate (M00046)
De novo purine biosynthesis, PRPP + glutamine => IMP (M00048)
Adenine ribonucleotide biosynthesis, IMP => ADP,ATP (M00049)
Guanine ribonucleotide biosynthesis, IMP => GDP,GTP (M00050)
Pyrimidine ribonucleotide biosynthesis, UMP => UDP/UTP,CDP/CTP (M00052)
Inositol phosphate metabolism, Ins(1,3,4)P3 => phytate (M00132)
Deoxyribonucleotide biosynthesis, ADP/GDP/CDP/UDP => dATP/dGTP/dCTP/dUTP (M00053)
Leucine degradation, leucine => acetoacetate + acetyl-CoA (M00036)
beta-Oxidation, acyl-CoA synthesis (M00086)
C1-unit interconversion, prokaryotes (M00140)
Cysteine biosynthesis, homocysteine + serine => cysteine (M00338)
Tyrosine degradation, tyrosine => homogentisate (M00044)
Histidine degradation, histidine => N-formiminoglutamate => glutamate (M00045)
Citrate cycle, first carbon oxidation, oxaloacetate => 2-oxoglutarate (M00010)
Glyoxylate cycle (M00012)
Glycolysis, core module involving three-carbon compounds (M00002)
Gluconeogenesis, oxaloacetate => fructose-6P (M00003)
Pentose phosphate pathway (Pentose phosphate cycle) (M00004)
PRPP biosynthesis, ribose-5P => PRPP (M00005)
Pentose phosphate pathway, oxidative phase, glucose-6P => ribulose-5P (M00006)
Glycolysis (Embden-Meyerhof pathway), glucose => pyruvate (M00001)
Fatty acid elongation in endoplasmic reticulum (M00415)
Pentose phosphate pathway, non-oxidative phase, fructose-6P => ribose-5P (M00007)
C5 isoprenoid biosynthesis, mevalonate pathway (M00095)
Acylglycerol degradation (M00098)
Sphingosine degradation (M00100)
C4-dicarboxylic acid cycle, phosphoenolpyruvate carboxykinase type (M00170)
Propanoyl-CoA metabolism, propanoyl-CoA => succinyl-CoA (M00741)
UDP-Glc biosynthesis, Glc => UDP-Glc (M00549)
Glycine cleavage system (M00621)
N-glycosylation by oligosaccharyltransferase (M00072)
CAM (Crassulacean acid metabolism), dark (M00168)
Pyruvate oxidation, pyruvate => acetyl-CoA (M00307)
Triacylglycerol biosynthesis (M00089)
Phosphatidylcholine (PC) biosynthesis, PE => PC (M00091)
Phosphatidylethanolamine (PE) biosynthesis, ethanolamine => PE (M00092)
Tetrahydrobiopterin biosynthesis, GTP => BH4 (M00842)
Glycogen degradation, glycogen => glucose-6P (M00855)
Pyrimidine deoxyribonucleotide biosynthesis, UDP => dTTP (M00938)
Proline degradation, proline => glutamate (M00970)
Proline metabolism (M00972)
GDP-L-Fuc biosynthesis, GDP-Man => GDP-L-Fuc (M01016)
GDP-L-Fuc biosynthesis, L-Fuc => GDP-L-Fuc (M01001)
GDP-Man biosynthesis, Fru-6P => GDP-Man (M01000)

Related pathways
Glycolysis / Gluconeogenesis; Citrate cycle (TCA cycle); Pentose phosphate pathway; Pentose and glucuronate interconversions; Fructose and mannose metabolism; Galactose metabolism; Ascorbate and aldarate metabolism; Fatty acid biosynthesis; Fatty acid elongation; Fatty acid degradation; Steroid biosynthesis; Ubiquinone and other terpenoid-quinone biosynthesis; Oxidative phosphorylation; Arginine biosynthesis; Purine metabolism; Caffeine metabolism; Pyrimidine metabolism; Alanine, aspartate and glutamate metabolism; Glycine, serine and threonine metabolism; Cysteine and methionine metabolism; Valine, leucine and isoleucine degradation; Valine, leucine and isoleucine biosynthesis; Lysine biosynthesis; Lysine degradation; Arginine and proline metabolism; Histidine metabolism; Tyrosine metabolism; Phenylalanine metabolism; Tryptophan metabolism; Phenylalanine, tyrosine and tryptophan biosynthesis; beta-Alanine metabolism; Taurine and hypotaurine metabolism; Phosphonate and phosphinate metabolism; Selenocompound metabolism; Cyanoamino acid metabolism; D-Amino acid metabolism; Glutathione metabolism; Starch and sucrose metabolism; N-Glycan biosynthesis; Other glycan degradation; Various types of N-glycan biosynthesis; Other types of O-glycan biosynthesis; Amino sugar and nucleotide sugar metabolism; Glycosaminoglycan degradation; Glycerolipid metabolism; Inositol phosphate metabolism; Glycosylphosphatidylinositol (GPI)-anchor biosynthesis; Glycerophospholipid metabolism; Ether lipid metabolism; Arachidonic acid metabolism; alpha-Linolenic acid metabolism; Sphingolipid metabolism; Glycosphingolipid biosynthesis - globo and isoglobo series; Glycosphingolipid biosynthesis - ganglio series; Pyruvate metabolism; Glyoxylate and dicarboxylate metabolism; Propanoate metabolism; Butanoate metabolism; One carbon pool by folate; Carbon fixation by Calvin cycle; Thiamine metabolism; Riboflavin metabolism; Vitamin B6 metabolism; Nicotinate and nicotinamide metabolism; Pantothenate and CoA biosynthesis; Biotin metabolism; Lipoic acid metabolism; Folate biosynthesis; Porphyrin metabolism; Terpenoid backbone biosynthesis; Nitrogen metabolism; Sulfur metabolism; Biosynthesis of various plant secondary metabolites; Biosynthesis of unsaturated fatty acids
